Cardiolipin Biosynthesis CL(12:0/14:1(11Z)/20:1(13Z)/22:0) (SMP0005753, PW006551)

Organism: Saccharomyces cerevisiae
Category: Metabolite Pathway / Metabolic

Description:
The biosynthesis of cardiolipin (CL) begins in the endoplasmic reticulum. Glycerone phosphate interacts with an NADPH resulting in the release of NADP and glycerol 3-phosphate. Glycerol 3-phosphate reacts with glycerol-3-phosphate O-acyltransferase resulting in the release of 1-acyl-sn-glycerol 3-phosphate (lysophosphatidic acid or LysoPA). The resulting compound reacts with an acyl-CoA via lysophosphatidate acyltransferase, resulting in the release of a phosphatidic acid (PA or 1,2-diacyl-sn-glycerol 3-phosphate). Phosphatidic acid is transported to the mitochondrial outer membrane. Once in, it gets transported into the mitochondrial inner membrane. The phosphatidic acid reacts with cytidine triphosphate through a phosphatidate cytidyltransferase resulting in the release of a CDP-diacylglycerol (CDP-DG). The resulting compound reacts with a glycerol 3-phosphate through a CDP-diacylglycerol-glycerol-3-phosphate 3-phosphatidyltransferase resulting in the release of cytidine monophosphate and phosphatidylglycerophosphate (PGP). PGP reacts with phosphatidylglycerophosphatase GEP4 resulting in the release of phosphatidylglycerol (PG). PG reacts with a CDP-DG through a cardiolipin synthase resulting in the release of CL and cytidine monophosphate. Cardiolipin remodelling begins with the removal of an acyl chain to form 1-monolysocardiolipin (1-MLCL) via the lipase Cld1p. This is followed by the enzyme Taz1p transferring an acyl chain from a phospholipid (e.g. phosphatidylcholine) to reform cardiolipin.

Steps:
1. Hydrogen Ion + Glycerone phosphate + NADPH => NADP + Glycerol 3-phosphate
2. (2E)-Hexadecenoyl-CoA + Glycerol 3-phosphate => Coenzyme A + 1-palmitoylglycerol 3-phosphate; enzyme: Glycerol-3-phosphate O-acyltransferase (GPT2, SCT1)
3. Palmityl-CoA + 1-palmitoylglycerol 3-phosphate => Coenzyme A + PA(12:0/14:1(11Z)); enzyme: oleoyl-CoA: lysophosphatidate acyltransferase (LOA1, ALE1, TGL4, SLC1, TGL5)
4. Transport: PA(12:0/14:1(11Z)) [Endoplasmic Reticulum] => PA(12:0/14:1(11Z)) [Mitochondrial Outer Membrane]; transporter: ERMES COMPLEX (MMM1, MDM12, MDM10, MDM34)
5. Transport: PA(12:0/14:1(11Z)) [Mitochondrial Outer Membrane] => PA(12:0/14:1(11Z)) [Inner Membrane]; transporter: Ups1/Mdm35p heterodimer (UPS1, MDM35)
6. PA(12:0/14:1(11Z)) + Cytidine triphosphate + Hydrogen Ion => CDP-DG(12:0/14:1(11Z)) + Pyrophosphate; enzyme: Phosphatidate cytidylyltransferase (CDS1, TAM41); EC 2.7.7.41
7. CDP-DG(12:0/14:1(11Z)) + Glycerol 3-phosphate => Cytidine monophosphate + PGP(16:0/16:0) + Hydrogen Ion; enzyme: CDP-diacylglycerol--glycerol-3-phosphate 3-phosphatidyltransferase (PGS1); EC 2.7.8.5
8. Water + PGP(16:0/16:0) => PG(16:0/16:0) + Phosphate; enzyme: Phosphatidylglycerophosphatase GEP4, mitochondrial (GEP4); EC 3.1.3.27
9. PG(16:0/16:0) + CDP-DG(20:1(13Z)/22:0) => Cytidine monophosphate + Hydrogen Ion + CL(12:0/14:1(11Z)/20:1(13Z)/22:0); enzyme: Cardiolipin synthase (CMP-forming) (CRD1); EC 2.7.8.41
10. CL(12:0/14:1(11Z)/20:1(13Z)/22:0) => CL(12:0/14:1(11Z)/20:1(13Z)/22:0) (the change is not specified)
11. CL(12:0/14:1(11Z)/20:1(13Z)/22:0) => 1-MLCL(0:0/16:0/16:0/16:0); enzyme: lipase Cldp1 (CENPK1137D_3078)
12. 1-MLCL(0:0/16:0/16:0/16:0) => 2-MLCL(16:0/16:0/16:0/0:0)
13. 2-MLCL(16:0/16:0/16:0/0:0) => 2-MLCL(16:0/16:0/16:0/0:0) (the change is not specified)
14. 2-MLCL(16:0/16:0/16:0/0:0) => CL(12:0/14:1(11Z)/20:1(13Z)/22:0); enzyme: transacylase Taz1p (CENPK1137D_1833)

Proteins:
Glycerol-3-phosphate O-acyltransferase 2 (GPT2, P36148); Glycerol-3-phosphate O-acyltransferase 1 (SCT1, P32784); acyl-CoA:lyso-phospholipid acyltransferase (ALE1, Q08548); Probable 1-acyl-sn-glycerol-3-phosphate acyltransferase (SLC1, P33333); Lipase 4 (TGL4, P36165); Lysophosphatidic acid:oleoyl-CoA acyltransferase 1 (LOA1, Q06508); Lipase 5 (TGL5, Q12043); CDP-diacylglycerol--glycerol-3-phosphate 3-phosphatidyltransferase (PGS1, P25578); Phosphatidate cytidylyltransferase, mitochondrial (TAM41, P53230); Phosphatidylglycerophosphatase GEP4, mitochondrial (GEP4, P38812); Protein UPS1, mitochondrial (UPS1, Q05776); Mitochondrial distribution and morphology protein 34 (MDM34, P53083); Phosphatidate cytidylyltransferase (CDS1, P38221); Mitochondrial distribution and morphology protein 35 (MDM35, O60200); Maintenance of mitochondrial morphology protein 1 (MMM1, P41800); Mitochondrial distribution and morphology protein 10 (MDM10, P18409); Mitochondrial distribution and morphology protein 12 (MDM12, Q92328); Cardiolipin synthase (CMP-forming) (CRD1, Q07560); lipase Cldp1 (CENPK1137D_3078, N1P9W4); transacylase Taz1p (CENPK1137D_1833, N1NWI7)

Metabolites:
(2E)-Hexadecenoyl-CoA; 1-MLCL(0:0/16:0/16:0/16:0); 1-palmitoylglycerol 3-phosphate; 2-MLCL(16:0/16:0/16:0/0:0); CDP-DG(12:0/14:1(11Z)); CDP-DG(20:1(13Z)/22:0); CL(12:0/14:1(11Z)/20:1(13Z)/22:0); Coenzyme A; Cytidine monophosphate; Cytidine triphosphate; Glycerol 3-phosphate; Glycerone phosphate; Hydrogen Ion; NADP; NADPH; PA(12:0/14:1(11Z)); PG(16:0/16:0); PGP(16:0/16:0); Palmityl-CoA; Phosphate; Pyrophosphate; Water

References:
PMID 8196651, PMID 7961476, PMID 15210723, PMID 7476212, PMID 8789261, PMID 9169874, PMID 11544256, PMID 8196765, PMID 24374639, PMID 7608137, PMID 1332308, PMID 8972579, PMID 8203164